Transport in Saccharomyces cerevisiae S288C (part 38 of 50)
Subsystem of modelSCE_Insulin (edkerk/pcSecYeastSpecies), a genome-scale metabolic model of Saccharomyces cerevisiae S288C. It holds 9744 reactions and 290 genes.
The model file names no subsystems; reactions are grouped by the subsystem or pathway that their identifiers have in BiGG, VMH, KEGG or MetaCyc, so a group may be only a fragment of its pathway.

reaction | equation | compartment | EC | gene rule | PMID
r_2107_2_rvs_complex_formation | YOR011W_folding [cell envelope] -> r_2107_2_rvs_complex [cytoplasm] | several | - | - | -
YOR040W_importing_m: Importing YOR040W into m | YOR040W_peptide [cytoplasm] -> YOR040W_peptide [mitochondrion] | several | - | - | -
YOR040W_subunit_export_m: export YOR040W subunit from m | YOR040W_subunit [mitochondrion] -> YOR040W_subunit [cytoplasm] | several | - | - | -
YOR065W_importing_m: Importing YOR065W into m | YOR065W_peptide [cytoplasm] -> YOR065W_peptide [mitochondrion] | several | - | - | -
YOR065W_subunit_export_m: export YOR065W subunit from m | YOR065W_subunit [mitochondrion] -> YOR065W_subunit [cytoplasm] | several | - | - | -
YOR067C_Post_translation_PSTA_sec_BIP_NEFS_complex | 14 H2O [cytoplasm] + 14 ATP [cytoplasm] + YOR067C_translocate_3 [cytoplasm] -> 14 H+ [cytoplasm] + 14 phosphate [cytoplasm] + 14 ADP [cytoplasm] + YOR067C [endoplasmic reticulum] | several | - | - | -
YOR067C_ERADM_sec_Sbh1p_Sss1p_Ssh1p_Cdc48p_Ubx2p_Ufd1p_Npl4p_complex | 8 Ubiquitin_for_Transfer [cytoplasm] + YOR067C_misf_G5 [endoplasmic reticulum] -> 8 Ubiquitin [cytoplasm] + YOR067C_misf_G6 [cytoplasm] | several | - | - | -
YOR067C_COPII_ERGL_sec_Sec13p_Sec31p_Sec16p_Sed4p_Sec5p_Sec17p_complex: YOR067C_COPII_common_ERGLA_Sec12p_Sar1p_Sec23p_Sec24p_Erv29p COPII formation | YOR067C_COP_coated [endoplasmic reticulum] -> YOR067C_COP_coated [cytoplasm] | several | - | - | -
YOR067C_COPII_ERGL_sec_Ypt1p_Uso1p_bug1p_Bet3p_Bet5p_Trs20p_Trs23p_Trs31p_Trs33p_complex: YOR067C_COPII_common_ERGLA_Ypt1p_Uso1p_bug1p_Bet3p_Bet5p_Trs20p_Trs23p_Trs31p_Trs33p COPII fusion | H2O [cytoplasm] + GTP [cytoplasm] + YOR067C_COP_coated [cytoplasm] -> H+ [cytoplasm] + phosphate [cytoplasm] + GDP [cytoplasm] + YOR067C [Golgi] | several | - | - | -
YOR067C_GLER_COPI_formation_sec_Arf1p_Gea1p_Gea2p_Rer1p_Erd2p_Cop1p_Sec26p_Sec27p_Sec21p_Ret2p_Sec28p_Ret3p_complex: YOR067C mature GLER COPI formation Arf1p Gea1p Gea2p Rer1p Erd2p Cop1p Sec26p Sec27p Sec21p Ret2p Sec28p Ret3p | 2 H2O [cytoplasm] + 2 GTP [cytoplasm] + YOR067C_mature [Golgi] -> 2 H+ [cytoplasm] + 2 phosphate [cytoplasm] + 2 GDP [cytoplasm] + YOR067C_mature_COPI_G1 [cytoplasm] | several | - | - | -
YOR067C_GLER_COPI_uncoating_and_fission_sec_Rer1p_Ret2p_Cop1p_Sec27p_Sec21p_Bet1p_complex: YOR067C mature GLER COPI uncoating and fission Rer1p Ret2p Cop1p Sec27p Sec21p Bet1p | YOR067C_mature_COPI_G1 [cytoplasm] -> YOR067C_mature [endoplasmic reticulum] | several | - | - | -
YOR067C_GLER3_Final_demand: YOR067C_mature_GLER3_final demand | YOR067C_mature [endoplasmic reticulum] -> YOR067C_folding [endoplasmic reticulum membrane] | several | - | - | -
r_4321_fwd_complex_formation | YOR067C_folding [endoplasmic reticulum membrane] -> r_4321_fwd_complex [cytoplasm] | several | - | - | -
r_4321_rvs_complex_formation | YOR067C_folding [endoplasmic reticulum membrane] -> r_4321_rvs_complex [cytoplasm] | several | - | - | -
r_4689_complex_formation | YOR067C_folding [endoplasmic reticulum membrane] -> r_4689_complex [cytoplasm] | several | - | - | -
YOR071C_Post_translation_PSTA_sec_BIP_NEFS_complex | 15 H2O [cytoplasm] + 15 ATP [cytoplasm] + YOR071C_translocate_3 [cytoplasm] -> 15 H+ [cytoplasm] + 15 phosphate [cytoplasm] + 15 ADP [cytoplasm] + YOR071C [endoplasmic reticulum] | several | - | - | -
YOR071C_ERADL_sec_Sbh1p_Sss1p_Ssh1p_Cdc48p_Ubx2p_Ufd1p_Npl4p_complex: YOR071C_Survaliancecplx formation of misfoled protein_Yos9p_Hrd1p_Hrd3p | 8 Ubiquitin_for_Transfer [cytoplasm] + YOR071C_misf_G5 [endoplasmic reticulum] -> 8 Ubiquitin [cytoplasm] + YOR071C_misf_G6 [cytoplasm] | several | - | - | -
YOR071C_COPII_ERGL_sec_Sec13p_Sec31p_Sec16p_Sed4p_Sec5p_Sec17p_complex: YOR071C_COPII_common_ERGLA_Sec12p_Sar1p_Sec23p_Sec24p_Erv29p COPII formation | YOR071C_COP_coated [endoplasmic reticulum] -> YOR071C_COP_coated [cytoplasm] | several | - | - | -
YOR071C_COPII_ERGL_sec_Ypt1p_Uso1p_bug1p_Bet3p_Bet5p_Trs20p_Trs23p_Trs31p_Trs33p_complex: YOR071C_COPII_common_ERGLA_Ypt1p_Uso1p_bug1p_Bet3p_Bet5p_Trs20p_Trs23p_Trs31p_Trs33p COPII fusion | H2O [cytoplasm] + GTP [cytoplasm] + YOR071C_COP_coated [cytoplasm] -> H+ [cytoplasm] + phosphate [cytoplasm] + GDP [cytoplasm] + YOR071C [Golgi] | several | - | - | -
YOR071C_LDSV_sec_Arf1p_Sec3p_Sec5p_Sec6p_Sec8p_Sec10p_Sec15p_Exo70p_Exo84p_Sec4p_Chc1p_Clc1p_complex: YOR071C mature LDSV Arf1p Sec3p Sec5p Sec6p Sec8p Sec10p Sec15p Exo70p Exo84p Sec4p Chc1p Clc1p | H2O [cytoplasm] + GTP [cytoplasm] + YOR071C_mature [Golgi] -> H+ [cytoplasm] + phosphate [cytoplasm] + GDP [cytoplasm] + YOR071C_folding [cell envelope] | several | - | - | -
r_1270_2_complex_formation | YOR071C_folding [cell envelope] -> r_1270_2_complex [cytoplasm] | several | - | - | -
YOR074C_importing_n: Importing YOR074C into n | YOR074C_peptide [cytoplasm] -> YOR074C_peptide [nucleus] | several | - | - | -
YOR074C_subunit_export_n: export YOR074C subunit from n | YOR074C_subunit [nucleus] -> YOR074C_subunit [cytoplasm] | several | - | - | -
YOR081C_Post_translation_PSTA_sec_BIP_NEFS_complex | 19 H2O [cytoplasm] + 19 ATP [cytoplasm] + YOR081C_translocate_3 [cytoplasm] -> 19 H+ [cytoplasm] + 19 phosphate [cytoplasm] + 19 ADP [cytoplasm] + YOR081C [endoplasmic reticulum] | several | - | - | -
YOR081C_ERADL_sec_Sbh1p_Sss1p_Ssh1p_Cdc48p_Ubx2p_Ufd1p_Npl4p_complex: YOR081C_M9_Survaliancecplx formation of misfoled protein_Yos9p_Hrd1p_Hrd3p | 8 Ubiquitin_for_Transfer [cytoplasm] + YOR081C_M9_misf_G5 [endoplasmic reticulum] -> 8 Ubiquitin [cytoplasm] + YOR081C_M9_misf_G6 [cytoplasm] | several | - | - | -
YOR081C_ERAD7A_sec_Dsk2p_Rad23p_Png1p_Uba1p_complex: YOR081C M9 ERAD sec Dsk2p Rad23p Png1p Uba1p complex | YOR081C_M9_misf_G6 [cytoplasm] -> 20 N-acetyl-alpha-D-glucosamine 1-phosphate [cytoplasm] + 70 D-mannose [endoplasmic reticulum] + YOR081C_misfolding [cytoplasm] | several | - | - | -
YOR081C_COPII_ERGL_sec_Sec13p_Sec31p_Sec16p_Sed4p_Sec5p_Sec17p_complex: YOR081C_M8_COPII_common_ERGLA_Sec12p_Sar1p_Sec23p_Sec24p_Erv29p COPII formation | YOR081C_M8_COP_coated [endoplasmic reticulum] -> YOR081C_M8_COP_coated [cytoplasm] | several | - | - | -
YOR081C_COPII_ERGL_sec_Ypt1p_Uso1p_bug1p_Bet3p_Bet5p_Trs20p_Trs23p_Trs31p_Trs33p_complex: YOR081C_M8_COPII_common_ERGLA_Ypt1p_Uso1p_bug1p_Bet3p_Bet5p_Trs20p_Trs23p_Trs31p_Trs33p COPII fusion | H2O [cytoplasm] + GTP [cytoplasm] + YOR081C_M8_COP_coated [cytoplasm] -> H+ [cytoplasm] + phosphate [cytoplasm] + GDP [cytoplasm] + YOR081C_M8 [Golgi] | several | - | - | -
YOR081C_transportFromGolgiToOthercompartment: YOR081C M8 GNG G4 mature transportFromGolgiToOthercompartment | YOR081C_M8_GNG_G4_mature [Golgi] -> YOR081C_folding [cytoplasm] | several | - | - | -
YOR095C_importing_n: Importing YOR095C into n | YOR095C_peptide [cytoplasm] -> YOR095C_peptide [nucleus] | several | - | - | -
YOR095C_subunit_export_n: export YOR095C subunit from n | YOR095C_subunit [nucleus] -> YOR095C_subunit [cytoplasm] | several | - | - | -
YOR099W_co_translation_TC_sec_SPC_complex: YOR099W Signal peptidase | H2O [cytoplasm] + YOR099W_translocate_3 [cytoplasm] -> YOR099W [endoplasmic reticulum] + YOR099W_sp [endoplasmic reticulum] | several | - | - | -
YOR099W_export_sp_to_c: YOR099W_export sp to cytosol | YOR099W_sp [endoplasmic reticulum] -> YOR099W_sp [cytoplasm] | several | - | - | -
YOR099W_ERADL_sec_Sbh1p_Sss1p_Ssh1p_Cdc48p_Ubx2p_Ufd1p_Npl4p_complex: YOR099W_M9_Survaliancecplx formation of misfoled protein_Yos9p_Hrd1p_Hrd3p | 8 Ubiquitin_for_Transfer [cytoplasm] + YOR099W_M9_misf_G5 [endoplasmic reticulum] -> 8 Ubiquitin [cytoplasm] + YOR099W_M9_misf_G6 [cytoplasm] | several | - | - | -
YOR099W_ERAD7A_sec_Dsk2p_Rad23p_Png1p_Uba1p_complex: YOR099W M9 ERAD sec Dsk2p Rad23p Png1p Uba1p complex | YOR099W_M9_misf_G6 [cytoplasm] -> 2 N-acetyl-alpha-D-glucosamine 1-phosphate [cytoplasm] + 7 D-mannose [endoplasmic reticulum] + YOR099W_misfolding [cytoplasm] | several | - | - | -
YOR099W_COPII_ERGL_sec_Sec13p_Sec31p_Sec16p_Sed4p_Sec5p_Sec17p_complex: YOR099W_M8_COPII_common_ERGLA_Sec12p_Sar1p_Sec23p_Sec24p_Erv29p COPII formation | YOR099W_M8_COP_coated [endoplasmic reticulum] -> YOR099W_M8_COP_coated [cytoplasm] | several | - | - | -
YOR099W_COPII_ERGL_sec_Ypt1p_Uso1p_bug1p_Bet3p_Bet5p_Trs20p_Trs23p_Trs31p_Trs33p_complex: YOR099W_M8_COPII_common_ERGLA_Ypt1p_Uso1p_bug1p_Bet3p_Bet5p_Trs20p_Trs23p_Trs31p_Trs33p COPII fusion | H2O [cytoplasm] + GTP [cytoplasm] + YOR099W_M8_COP_coated [cytoplasm] -> H+ [cytoplasm] + phosphate [cytoplasm] + GDP [cytoplasm] + YOR099W_M8 [Golgi] | several | - | - | -
YOR099W_transportFromGolgiToOthercompartment: YOR099W M8 GNG G4 mature transportFromGolgiToOthercompartment | YOR099W_M8_GNG_G4_mature [Golgi] -> YOR099W_folding [Golgi membrane] | several | - | - | -
r_0192_7_complex_formation | YOR099W_folding [Golgi membrane] -> r_0192_7_complex [cytoplasm] | several | - | - | -
YOR100C_importing_m: Importing YOR100C into m | YOR100C_peptide [cytoplasm] -> YOR100C_peptide [mitochondrion] | several | - | - | -
YOR100C_subunit_export_m: export YOR100C subunit from m | YOR100C_subunit [mitochondrion] -> YOR100C_subunit [cytoplasm] | several | - | - | -
YOR108W_importing_m: Importing YOR108W into m | YOR108W_peptide [cytoplasm] -> YOR108W_peptide [mitochondrion] | several | - | - | -
YOR108W_subunit_export_m: export YOR108W subunit from m | YOR108W_subunit [mitochondrion] -> YOR108W_subunit [cytoplasm] | several | - | - | -
YOR125C_importing_m: Importing YOR125C into m | YOR125C_peptide [cytoplasm] -> YOR125C_peptide [mitochondrion] | several | - | - | -
YOR125C_subunit_export_m: export YOR125C subunit from m | YOR125C_subunit [mitochondrion] -> YOR125C_subunit [cytoplasm] | several | - | - | -
YOR130C_importing_m: Importing YOR130C into m | YOR130C_peptide [cytoplasm] -> YOR130C_peptide [mitochondrion] | several | - | - | -
YOR130C_subunit_export_m: export YOR130C subunit from m | YOR130C_subunit [mitochondrion] -> YOR130C_subunit [cytoplasm] | several | - | - | -
YOR136W_importing_m: Importing YOR136W into m | YOR136W_peptide [cytoplasm] -> YOR136W_peptide [mitochondrion] | several | - | - | -
YOR136W_subunit_export_m: export YOR136W subunit from m | YOR136W_subunit [mitochondrion] -> YOR136W_subunit [cytoplasm] | several | - | - | -
YOR142W_importing_m: Importing YOR142W into m | YOR142W_peptide [cytoplasm] -> YOR142W_peptide [mitochondrion] | several | - | - | -
YOR142W_subunit_export_m: export YOR142W subunit from m | YOR142W_subunit [mitochondrion] -> YOR142W_subunit [cytoplasm] | several | - | - | -
YOR149C_co_translation_TC_sec_SPC_complex: YOR149C Signal peptidase | H2O [cytoplasm] + YOR149C_translocate_3 [cytoplasm] -> YOR149C [endoplasmic reticulum] + YOR149C_sp [endoplasmic reticulum] | several | - | - | -
YOR149C_export_sp_to_c: YOR149C_export sp to cytosol | YOR149C_sp [endoplasmic reticulum] -> YOR149C_sp [cytoplasm] | several | - | - | -
YOR149C_GPIRII_sec_Bst1p_complex: YOR149C_GPI_removes the acyl chain from the inositol_Bst1p | YOR149C_GPI_G1 [endoplasmic reticulum] -> palmitate [endoplasmic reticulum membrane] + YOR149C_GPI_G2 [endoplasmic reticulum] | several | - | - | -
YOR149C_ERADM_sec_Sbh1p_Sss1p_Ssh1p_Cdc48p_Ubx2p_Ufd1p_Npl4p_complex: YOR149C GPI G6 M9 ERADM sec Sbh1p Sss1p Ssh1p Cdc48p Ubx2p Ufd1p Npl4p complex | 8 Ubiquitin_for_Transfer [cytoplasm] + YOR149C_GPI_G6_M9_misf_G5 [endoplasmic reticulum] -> 8 Ubiquitin [cytoplasm] + YOR149C_GPI_G6_M9_misf_G6 [cytoplasm] | several | - | - | -
YOR149C_ERAD7A_sec_Dsk2p_Rad23p_Png1p_Uba1p_complex: YOR149C GPI G6 M9 ERAD sec Dsk2p Rad23p Png1p Uba1p complex | YOR149C_GPI_G6_M9_misf_G6 [cytoplasm] -> 4 N-acetyl-alpha-D-glucosamine 1-phosphate [cytoplasm] + 14 D-mannose [endoplasmic reticulum] + YOR149C_misfolding [cytoplasm] | several | - | - | -
YOR149C_COPII_ERGL_sec_Sec13p_Sec31p_Sec16p_Sed4p_Sec5p_Sec17p_complex: YOR149C_GPI_G6_M8_COPII_GPI_ERGLB_Sec13p_Sec31p_Sec16p_Sed4p_Sec5p_Sec17p COPII formation | YOR149C_GPI_G6_M8_GPI_G1_COP [endoplasmic reticulum] -> YOR149C_GPI_G6_M8_GPI_G2_COP [cytoplasm] | several | - | - | -
YOR149C_COPII_ERGL_sec_Ypt1p_Uso1p_bug1p_Bet3p_Bet5p_Trs20p_Trs23p_Trs31p_Trs33p_complex: YOR149C_GPI_G6_M8_COPII_GPI_ERGLB_Ypt1p_Uso1p_bug1p_Bet3p_Bet5p_Trs20p_Trs23p_Trs31p_Trs33p COPII fusion | H2O [cytoplasm] + GTP [cytoplasm] + YOR149C_GPI_G6_M8_GPI_G2_COP [cytoplasm] -> H+ [cytoplasm] + phosphate [cytoplasm] + GDP [cytoplasm] + YOR149C_GPI_G6_M8 [Golgi] | several | - | - | -
YOR149C_GLER_COPI_formation_sec_Arf1p_Gea1p_Gea2p_Rer1p_Erd2p_Cop1p_Sec26p_Sec27p_Sec21p_Ret2p_Sec28p_Ret3p_complex: YOR149C GPI G6 M8 GNG G4 mature GLER COPI formation Arf1p Gea1p Gea2p Rer1p Erd2p Cop1p Sec26p Sec27p Sec21p Ret2p Sec28p Ret3p | 2 H2O [cytoplasm] + 2 GTP [cytoplasm] + YOR149C_GPI_G6_M8_GNG_G4_mature [Golgi] -> 2 H+ [cytoplasm] + 2 phosphate [cytoplasm] + 2 GDP [cytoplasm] + YOR149C_GPI_G6_M8_GNG_G4_mature_COPI_G1 [cytoplasm] | several | - | - | -
YOR149C_GLER_COPI_uncoating_and_fission_sec_Rer1p_Ret2p_Cop1p_Sec27p_Sec21p_Bet1p_complex: YOR149C GPI G6 M8 GNG G4 mature GLER COPI uncoating and fission Rer1p Ret2p Cop1p Sec27p Sec21p Bet1p | YOR149C_GPI_G6_M8_GNG_G4_mature_COPI_G1 [cytoplasm] -> YOR149C_mature [endoplasmic reticulum] | several | - | - | -
YOR149C_GLER3_Final_demand: YOR149C_GPI_G6_M8_GNG_G4_mature_GLER3_final demand | YOR149C_mature [endoplasmic reticulum] -> YOR149C_folding [endoplasmic reticulum membrane] | several | - | - | -
r_4322_fwd_complex_formation | YOR149C_folding [endoplasmic reticulum membrane] -> r_4322_fwd_complex [cytoplasm] | several | - | - | -
r_4322_rvs_complex_formation | YOR149C_folding [endoplasmic reticulum membrane] -> r_4322_rvs_complex [cytoplasm] | several | - | - | -
r_4708_complex_formation | YOR149C_folding [endoplasmic reticulum membrane] -> r_4708_complex [cytoplasm] | several | - | - | -
YOR161C_Post_translation_PSTA_sec_BIP_NEFS_complex | 14 H2O [cytoplasm] + 14 ATP [cytoplasm] + YOR161C_translocate_3 [cytoplasm] -> 14 H+ [cytoplasm] + 14 phosphate [cytoplasm] + 14 ADP [cytoplasm] + YOR161C [endoplasmic reticulum] | several | - | - | -
YOR161C_ERADL_sec_Sbh1p_Sss1p_Ssh1p_Cdc48p_Ubx2p_Ufd1p_Npl4p_complex: YOR161C_M9_Survaliancecplx formation of misfoled protein_Yos9p_Hrd1p_Hrd3p | 8 Ubiquitin_for_Transfer [cytoplasm] + YOR161C_M9_misf_G5 [endoplasmic reticulum] -> 8 Ubiquitin [cytoplasm] + YOR161C_M9_misf_G6 [cytoplasm] | several | - | - | -
YOR161C_ERAD7A_sec_Dsk2p_Rad23p_Png1p_Uba1p_complex: YOR161C M9 ERAD sec Dsk2p Rad23p Png1p Uba1p complex | YOR161C_M9_misf_G6 [cytoplasm] -> 2 N-acetyl-alpha-D-glucosamine 1-phosphate [cytoplasm] + 7 D-mannose [endoplasmic reticulum] + YOR161C_misfolding [cytoplasm] | several | - | - | -
YOR161C_COPII_ERGL_sec_Sec13p_Sec31p_Sec16p_Sed4p_Sec5p_Sec17p_complex: YOR161C_M8_COPII_common_ERGLA_Sec12p_Sar1p_Sec23p_Sec24p_Erv29p COPII formation | YOR161C_M8_COP_coated [endoplasmic reticulum] -> YOR161C_M8_COP_coated [cytoplasm] | several | - | - | -
YOR161C_COPII_ERGL_sec_Ypt1p_Uso1p_bug1p_Bet3p_Bet5p_Trs20p_Trs23p_Trs31p_Trs33p_complex: YOR161C_M8_COPII_common_ERGLA_Ypt1p_Uso1p_bug1p_Bet3p_Bet5p_Trs20p_Trs23p_Trs31p_Trs33p COPII fusion | H2O [cytoplasm] + GTP [cytoplasm] + YOR161C_M8_COP_coated [cytoplasm] -> H+ [cytoplasm] + phosphate [cytoplasm] + GDP [cytoplasm] + YOR161C_M8 [Golgi] | several | - | - | -
YOR161C_LDSV_sec_Arf1p_Sec3p_Sec5p_Sec6p_Sec8p_Sec10p_Sec15p_Exo70p_Exo84p_Sec4p_Chc1p_Clc1p_complex: YOR161C M8 GNG G4 mature LDSV Arf1p Sec3p Sec5p Sec6p Sec8p Sec10p Sec15p Exo70p Exo84p Sec4p Chc1p Clc1p | H2O [cytoplasm] + GTP [cytoplasm] + YOR161C_M8_GNG_G4_mature [Golgi] -> H+ [cytoplasm] + phosphate [cytoplasm] + GDP [cytoplasm] + YOR161C_folding [cell envelope] | several | - | - | -
r_1684_2_fwd_complex_formation | YOR161C_folding [cell envelope] -> r_1684_2_fwd_complex [cytoplasm] | several | - | - | -
r_1684_2_rvs_complex_formation | YOR161C_folding [cell envelope] -> r_1684_2_rvs_complex [cytoplasm] | several | - | - | -
r_4332_fwd_complex_formation | YOR161C_folding [cell envelope] -> r_4332_fwd_complex [cytoplasm] | several | - | - | -
r_4332_rvs_complex_formation | YOR161C_folding [cell envelope] -> r_4332_rvs_complex [cytoplasm] | several | - | - | -
YOR171C_Post_translation_PSTA_sec_BIP_NEFS_complex | 16 H2O [cytoplasm] + 16 ATP [cytoplasm] + YOR171C_translocate_3 [cytoplasm] -> 16 H+ [cytoplasm] + 16 phosphate [cytoplasm] + 16 ADP [cytoplasm] + YOR171C [endoplasmic reticulum] | several | - | - | -
YOR171C_ERADL_sec_Sbh1p_Sss1p_Ssh1p_Cdc48p_Ubx2p_Ufd1p_Npl4p_complex: YOR171C_Survaliancecplx formation of misfoled protein_Yos9p_Hrd1p_Hrd3p | 8 Ubiquitin_for_Transfer [cytoplasm] + YOR171C_misf_G5 [endoplasmic reticulum] -> 8 Ubiquitin [cytoplasm] + YOR171C_misf_G6 [cytoplasm] | several | - | - | -
YOR171C_COPII_ERGL_sec_Sec13p_Sec31p_Sec16p_Sed4p_Sec5p_Sec17p_complex: YOR171C_COPII_common_ERGLA_Sec12p_Sar1p_Sec23p_Sec24p_Erv29p COPII formation | YOR171C_COP_coated [endoplasmic reticulum] -> YOR171C_COP_coated [cytoplasm] | several | - | - | -
YOR171C_COPII_ERGL_sec_Ypt1p_Uso1p_bug1p_Bet3p_Bet5p_Trs20p_Trs23p_Trs31p_Trs33p_complex: YOR171C_COPII_common_ERGLA_Ypt1p_Uso1p_bug1p_Bet3p_Bet5p_Trs20p_Trs23p_Trs31p_Trs33p COPII fusion | H2O [cytoplasm] + GTP [cytoplasm] + YOR171C_COP_coated [cytoplasm] -> H+ [cytoplasm] + phosphate [cytoplasm] + GDP [cytoplasm] + YOR171C [Golgi] | several | - | - | -
YOR171C_LDSV_sec_Arf1p_Sec3p_Sec5p_Sec6p_Sec8p_Sec10p_Sec15p_Exo70p_Exo84p_Sec4p_Chc1p_Clc1p_complex: YOR171C mature LDSV Arf1p Sec3p Sec5p Sec6p Sec8p Sec10p Sec15p Exo70p Exo84p Sec4p Chc1p Clc1p | H2O [cytoplasm] + GTP [cytoplasm] + YOR171C_mature [Golgi] -> H+ [cytoplasm] + phosphate [cytoplasm] + GDP [cytoplasm] + YOR171C_folding [cell envelope] | several | - | - | -
r_1006_2_complex_formation | YOR171C_folding [cell envelope] -> r_1006_2_complex [cytoplasm] | several | - | - | -
r_1007_2_complex_formation | YOR171C_folding [cell envelope] -> r_1007_2_complex [cytoplasm] | several | - | - | -
YOR175C_Post_translation_PSTA_sec_BIP_NEFS_complex | 16 H2O [cytoplasm] + 16 ATP [cytoplasm] + YOR175C_translocate_3 [cytoplasm] -> 16 H+ [cytoplasm] + 16 phosphate [cytoplasm] + 16 ADP [cytoplasm] + YOR175C [endoplasmic reticulum] | several | - | - | -
YOR175C_ERADM_sec_Sbh1p_Sss1p_Ssh1p_Cdc48p_Ubx2p_Ufd1p_Npl4p_complex | 8 Ubiquitin_for_Transfer [cytoplasm] + YOR175C_misf_G5 [endoplasmic reticulum] -> 8 Ubiquitin [cytoplasm] + YOR175C_misf_G6 [cytoplasm] | several | - | - | -
YOR175C_COPII_ERGL_sec_Sec13p_Sec31p_Sec16p_Sed4p_Sec5p_Sec17p_complex: YOR175C_COPII_common_ERGLA_Sec12p_Sar1p_Sec23p_Sec24p_Erv29p COPII formation | YOR175C_COP_coated [endoplasmic reticulum] -> YOR175C_COP_coated [cytoplasm] | several | - | - | -
YOR175C_COPII_ERGL_sec_Ypt1p_Uso1p_bug1p_Bet3p_Bet5p_Trs20p_Trs23p_Trs31p_Trs33p_complex: YOR175C_COPII_common_ERGLA_Ypt1p_Uso1p_bug1p_Bet3p_Bet5p_Trs20p_Trs23p_Trs31p_Trs33p COPII fusion | H2O [cytoplasm] + GTP [cytoplasm] + YOR175C_COP_coated [cytoplasm] -> H+ [cytoplasm] + phosphate [cytoplasm] + GDP [cytoplasm] + YOR175C [Golgi] | several | - | - | -
YOR175C_GLER_COPI_formation_sec_Arf1p_Gea1p_Gea2p_Rer1p_Erd2p_Cop1p_Sec26p_Sec27p_Sec21p_Ret2p_Sec28p_Ret3p_complex: YOR175C mature GLER COPI formation Arf1p Gea1p Gea2p Rer1p Erd2p Cop1p Sec26p Sec27p Sec21p Ret2p Sec28p Ret3p | 2 H2O [cytoplasm] + 2 GTP [cytoplasm] + YOR175C_mature [Golgi] -> 2 H+ [cytoplasm] + 2 phosphate [cytoplasm] + 2 GDP [cytoplasm] + YOR175C_mature_COPI_G1 [cytoplasm] | several | - | - | -
YOR175C_GLER_COPI_uncoating_and_fission_sec_Rer1p_Ret2p_Cop1p_Sec27p_Sec21p_Bet1p_complex: YOR175C mature GLER COPI uncoating and fission Rer1p Ret2p Cop1p Sec27p Sec21p Bet1p | YOR175C_mature_COPI_G1 [cytoplasm] -> YOR175C_mature [endoplasmic reticulum] | several | - | - | -
YOR175C_GLER3_Final_demand: YOR175C_mature_GLER3_final demand | YOR175C_mature [endoplasmic reticulum] -> YOR175C_folding [endoplasmic reticulum membrane] | several | - | - | -
r_2332_complex_formation | YOR175C_folding [endoplasmic reticulum membrane] -> r_2332_complex [cytoplasm] | several | - | - | -
r_2333_2_complex_formation | YOR175C_folding [endoplasmic reticulum membrane] -> r_2333_2_complex [cytoplasm] | several | - | - | -
r_2334_complex_formation | YOR175C_folding [endoplasmic reticulum membrane] -> r_2334_complex [cytoplasm] | several | - | - | -
r_2335_2_complex_formation | YOR175C_folding [endoplasmic reticulum membrane] -> r_2335_2_complex [cytoplasm] | several | - | - | -
r_2336_complex_formation | YOR175C_folding [endoplasmic reticulum membrane] -> r_2336_complex [cytoplasm] | several | - | - | -
r_2337_2_complex_formation | YOR175C_folding [endoplasmic reticulum membrane] -> r_2337_2_complex [cytoplasm] | several | - | - | -
r_2338_complex_formation | YOR175C_folding [endoplasmic reticulum membrane] -> r_2338_complex [cytoplasm] | several | - | - | -
r_2339_2_complex_formation | YOR175C_folding [endoplasmic reticulum membrane] -> r_2339_2_complex [cytoplasm] | several | - | - | -
YOR176W_importing_m: Importing YOR176W into m | YOR176W_peptide [cytoplasm] -> YOR176W_peptide [mitochondrion] | several | - | - | -
YOR176W_subunit_export_m: export YOR176W subunit from m | YOR176W_subunit [mitochondrion] -> YOR176W_subunit [cytoplasm] | several | - | - | -
YOR190W_co_translation_TC_sec_SPC_complex: YOR190W Signal peptidase | H2O [cytoplasm] + YOR190W_translocate_3 [cytoplasm] -> YOR190W [endoplasmic reticulum] + YOR190W_sp [endoplasmic reticulum] | several | - | - | -
YOR190W_export_sp_to_c: YOR190W_export sp to cytosol | YOR190W_sp [endoplasmic reticulum] -> YOR190W_sp [cytoplasm] | several | - | - | -
YOR190W_ERADL_sec_Sbh1p_Sss1p_Ssh1p_Cdc48p_Ubx2p_Ufd1p_Npl4p_complex: YOR190W_M9_Survaliancecplx formation of misfoled protein_Yos9p_Hrd1p_Hrd3p | 8 Ubiquitin_for_Transfer [cytoplasm] + YOR190W_M9_misf_G5 [endoplasmic reticulum] -> 8 Ubiquitin [cytoplasm] + YOR190W_M9_misf_G6 [cytoplasm] | several | - | - | -
YOR190W_ERAD7A_sec_Dsk2p_Rad23p_Png1p_Uba1p_complex: YOR190W M9 ERAD sec Dsk2p Rad23p Png1p Uba1p complex | YOR190W_M9_misf_G6 [cytoplasm] -> 2 N-acetyl-alpha-D-glucosamine 1-phosphate [cytoplasm] + 7 D-mannose [endoplasmic reticulum] + YOR190W_misfolding [cytoplasm] | several | - | - | -
YOR190W_COPII_ERGL_sec_Sec13p_Sec31p_Sec16p_Sed4p_Sec5p_Sec17p_complex: YOR190W_M8_COPII_common_ERGLA_Sec12p_Sar1p_Sec23p_Sec24p_Erv29p COPII formation | YOR190W_M8_COP_coated [endoplasmic reticulum] -> YOR190W_M8_COP_coated [cytoplasm] | several | - | - | -
YOR190W_COPII_ERGL_sec_Ypt1p_Uso1p_bug1p_Bet3p_Bet5p_Trs20p_Trs23p_Trs31p_Trs33p_complex: YOR190W_M8_COPII_common_ERGLA_Ypt1p_Uso1p_bug1p_Bet3p_Bet5p_Trs20p_Trs23p_Trs31p_Trs33p COPII fusion | H2O [cytoplasm] + GTP [cytoplasm] + YOR190W_M8_COP_coated [cytoplasm] -> H+ [cytoplasm] + phosphate [cytoplasm] + GDP [cytoplasm] + YOR190W_M8 [Golgi] | several | - | - | -
YOR190W_HDSVI_sec_Arf1p_Pep12p_Swa2p_Chc1p_Clc1p_Apl4p_Apl2p_Apm1p_Aps1p_complex: YOR190W M8 GNG G4 mature HDSVI Arf1p Pep12p Swa2p Chc1p Clc1p Apl4p Apl2p Apm1p Aps1p | H2O [cytoplasm] + GTP [cytoplasm] + YOR190W_M8_GNG_G4_mature [Golgi] -> H+ [cytoplasm] + phosphate [cytoplasm] + GDP [cytoplasm] + YOR190W_M8_GNG_G4_mature [cell envelope] | several | - | - | -
YOR190W_HDSVII_sec_Vps1p_Chc1p_Clc1p_complex: YOR190W M8 GNG G4 mature HDSVII Vps1p Chc1p Clc1p | H2O [cytoplasm] + GTP [cytoplasm] + YOR190W_M8_GNG_G4_mature [cell envelope] -> H+ [cytoplasm] + phosphate [cytoplasm] + GDP [cytoplasm] + YOR190W_folding [extracellular] | several | - | - | -
r_0370_5_complex_formation | YOR190W_folding [extracellular] -> r_0370_5_complex [cytoplasm] | several | - | - | -
YOR192C_Post_translation_PSTA_sec_BIP_NEFS_complex | 15 H2O [cytoplasm] + 15 ATP [cytoplasm] + YOR192C_translocate_3 [cytoplasm] -> 15 H+ [cytoplasm] + 15 phosphate [cytoplasm] + 15 ADP [cytoplasm] + YOR192C [endoplasmic reticulum] | several | - | - | -
YOR192C_ERADL_sec_Sbh1p_Sss1p_Ssh1p_Cdc48p_Ubx2p_Ufd1p_Npl4p_complex: YOR192C_Survaliancecplx formation of misfoled protein_Yos9p_Hrd1p_Hrd3p | 8 Ubiquitin_for_Transfer [cytoplasm] + YOR192C_misf_G5 [endoplasmic reticulum] -> 8 Ubiquitin [cytoplasm] + YOR192C_misf_G6 [cytoplasm] | several | - | - | -
YOR192C_COPII_ERGL_sec_Sec13p_Sec31p_Sec16p_Sed4p_Sec5p_Sec17p_complex: YOR192C_COPII_common_ERGLA_Sec12p_Sar1p_Sec23p_Sec24p_Erv29p COPII formation | YOR192C_COP_coated [endoplasmic reticulum] -> YOR192C_COP_coated [cytoplasm] | several | - | - | -
YOR192C_COPII_ERGL_sec_Ypt1p_Uso1p_bug1p_Bet3p_Bet5p_Trs20p_Trs23p_Trs31p_Trs33p_complex: YOR192C_COPII_common_ERGLA_Ypt1p_Uso1p_bug1p_Bet3p_Bet5p_Trs20p_Trs23p_Trs31p_Trs33p COPII fusion | H2O [cytoplasm] + GTP [cytoplasm] + YOR192C_COP_coated [cytoplasm] -> H+ [cytoplasm] + phosphate [cytoplasm] + GDP [cytoplasm] + YOR192C [Golgi] | several | - | - | -
YOR192C_LDSV_sec_Arf1p_Sec3p_Sec5p_Sec6p_Sec8p_Sec10p_Sec15p_Exo70p_Exo84p_Sec4p_Chc1p_Clc1p_complex: YOR192C mature LDSV Arf1p Sec3p Sec5p Sec6p Sec8p Sec10p Sec15p Exo70p Exo84p Sec4p Chc1p Clc1p | H2O [cytoplasm] + GTP [cytoplasm] + YOR192C_mature [Golgi] -> H+ [cytoplasm] + phosphate [cytoplasm] + GDP [cytoplasm] + YOR192C_folding [cell envelope] | several | - | - | -
r_1270_3_complex_formation | YOR192C_folding [cell envelope] -> r_1270_3_complex [cytoplasm] | several | - | - | -
YOR196C_importing_m: Importing YOR196C into m | YOR196C_peptide [cytoplasm] -> YOR196C_peptide [mitochondrion] | several | - | - | -
YOR196C_subunit_export_m: export YOR196C subunit from m | YOR196C_subunit [mitochondrion] -> YOR196C_subunit [cytoplasm] | several | - | - | -
YOR221C_importing_m: Importing YOR221C into m | YOR221C_peptide [cytoplasm] -> YOR221C_peptide [mitochondrion] | several | - | - | -
YOR221C_subunit_export_m: export YOR221C subunit from m | YOR221C_subunit [mitochondrion] -> YOR221C_subunit [cytoplasm] | several | - | - | -
YOR222W_importing_m: Importing YOR222W into m | YOR222W_peptide [cytoplasm] -> YOR222W_peptide [mitochondrion] | several | - | - | -
YOR222W_subunit_export_m: export YOR222W subunit from m | YOR222W_subunit [mitochondrion] -> YOR222W_subunit [cytoplasm] | several | - | - | -
YOR226C_importing_m: Importing YOR226C into m | YOR226C_peptide [cytoplasm] -> YOR226C_peptide [mitochondrion] | several | - | - | -
YOR226C_subunit_export_m: export YOR226C subunit from m | YOR226C_subunit [mitochondrion] -> YOR226C_subunit [cytoplasm] | several | - | - | -
YOR241W_importing_m: Importing YOR241W into m | YOR241W_peptide [cytoplasm] -> YOR241W_peptide [mitochondrion] | several | - | - | -
YOR241W_subunit_export_m: export YOR241W subunit from m | YOR241W_subunit [mitochondrion] -> YOR241W_subunit [cytoplasm] | several | - | - | -
YOR245C_Post_translation_PSTA_sec_BIP_NEFS_complex | 10 H2O [cytoplasm] + 10 ATP [cytoplasm] + YOR245C_translocate_3 [cytoplasm] -> 10 H+ [cytoplasm] + 10 phosphate [cytoplasm] + 10 ADP [cytoplasm] + YOR245C [endoplasmic reticulum] | several | - | - | -
YOR245C_ERADM_sec_Sbh1p_Sss1p_Ssh1p_Cdc48p_Ubx2p_Ufd1p_Npl4p_complex | 8 Ubiquitin_for_Transfer [cytoplasm] + YOR245C_misf_G5 [endoplasmic reticulum] -> 8 Ubiquitin [cytoplasm] + YOR245C_misf_G6 [cytoplasm] | several | - | - | -
YOR245C_COPII_ERGL_sec_Sec13p_Sec31p_Sec16p_Sed4p_Sec5p_Sec17p_complex: YOR245C_COPII_common_ERGLA_Sec12p_Sar1p_Sec23p_Sec24p_Erv29p COPII formation | YOR245C_COP_coated [endoplasmic reticulum] -> YOR245C_COP_coated [cytoplasm] | several | - | - | -
YOR245C_COPII_ERGL_sec_Ypt1p_Uso1p_bug1p_Bet3p_Bet5p_Trs20p_Trs23p_Trs31p_Trs33p_complex: YOR245C_COPII_common_ERGLA_Ypt1p_Uso1p_bug1p_Bet3p_Bet5p_Trs20p_Trs23p_Trs31p_Trs33p COPII fusion | H2O [cytoplasm] + GTP [cytoplasm] + YOR245C_COP_coated [cytoplasm] -> H+ [cytoplasm] + phosphate [cytoplasm] + GDP [cytoplasm] + YOR245C [Golgi] | several | - | - | -
YOR245C_GLER_COPI_formation_sec_Arf1p_Gea1p_Gea2p_Rer1p_Erd2p_Cop1p_Sec26p_Sec27p_Sec21p_Ret2p_Sec28p_Ret3p_complex: YOR245C mature GLER COPI formation Arf1p Gea1p Gea2p Rer1p Erd2p Cop1p Sec26p Sec27p Sec21p Ret2p Sec28p Ret3p | 2 H2O [cytoplasm] + 2 GTP [cytoplasm] + YOR245C_mature [Golgi] -> 2 H+ [cytoplasm] + 2 phosphate [cytoplasm] + 2 GDP [cytoplasm] + YOR245C_mature_COPI_G1 [cytoplasm] | several | - | - | -
YOR245C_GLER_COPI_uncoating_and_fission_sec_Rer1p_Ret2p_Cop1p_Sec27p_Sec21p_Bet1p_complex: YOR245C mature GLER COPI uncoating and fission Rer1p Ret2p Cop1p Sec27p Sec21p Bet1p | YOR245C_mature_COPI_G1 [cytoplasm] -> YOR245C_mature [endoplasmic reticulum] | several | - | - | -
YOR245C_GLER3_Final_demand: YOR245C_mature_GLER3_final demand | YOR245C_mature [endoplasmic reticulum] -> YOR245C_folding [endoplasmic reticulum membrane] | several | - | - | -
r_2368_3_complex_formation | YOR245C_folding [endoplasmic reticulum membrane] -> r_2368_3_complex [cytoplasm] | several | - | - | -
r_2369_3_complex_formation | YOR245C_folding [endoplasmic reticulum membrane] -> r_2369_3_complex [cytoplasm] | several | - | - | -
r_2370_3_complex_formation | YOR245C_folding [endoplasmic reticulum membrane] -> r_2370_3_complex [cytoplasm] | several | - | - | -
r_2371_3_complex_formation | YOR245C_folding [endoplasmic reticulum membrane] -> r_2371_3_complex [cytoplasm] | several | - | - | -
r_2372_3_complex_formation | YOR245C_folding [endoplasmic reticulum membrane] -> r_2372_3_complex [cytoplasm] | several | - | - | -
r_2373_3_complex_formation | YOR245C_folding [endoplasmic reticulum membrane] -> r_2373_3_complex [cytoplasm] | several | - | - | -
r_2374_3_complex_formation | YOR245C_folding [endoplasmic reticulum membrane] -> r_2374_3_complex [cytoplasm] | several | - | - | -
r_2375_3_complex_formation | YOR245C_folding [endoplasmic reticulum membrane] -> r_2375_3_complex [cytoplasm] | several | - | - | -
r_2376_3_complex_formation | YOR245C_folding [endoplasmic reticulum membrane] -> r_2376_3_complex [cytoplasm] | several | - | - | -
r_2377_3_complex_formation | YOR245C_folding [endoplasmic reticulum membrane] -> r_2377_3_complex [cytoplasm] | several | - | - | -
r_2378_3_complex_formation | YOR245C_folding [endoplasmic reticulum membrane] -> r_2378_3_complex [cytoplasm] | several | - | - | -
r_2379_3_complex_formation | YOR245C_folding [endoplasmic reticulum membrane] -> r_2379_3_complex [cytoplasm] | several | - | - | -
r_2380_3_complex_formation | YOR245C_folding [endoplasmic reticulum membrane] -> r_2380_3_complex [cytoplasm] | several | - | - | -
r_2381_3_complex_formation | YOR245C_folding [endoplasmic reticulum membrane] -> r_2381_3_complex [cytoplasm] | several | - | - | -
r_2382_3_complex_formation | YOR245C_folding [endoplasmic reticulum membrane] -> r_2382_3_complex [cytoplasm] | several | - | - | -
r_2383_3_complex_formation | YOR245C_folding [endoplasmic reticulum membrane] -> r_2383_3_complex [cytoplasm] | several | - | - | -
r_2384_3_complex_formation | YOR245C_folding [endoplasmic reticulum membrane] -> r_2384_3_complex [cytoplasm] | several | - | - | -
r_2385_3_complex_formation | YOR245C_folding [endoplasmic reticulum membrane] -> r_2385_3_complex [cytoplasm] | several | - | - | -
r_2386_3_complex_formation | YOR245C_folding [endoplasmic reticulum membrane] -> r_2386_3_complex [cytoplasm] | several | - | - | -
r_2387_3_complex_formation | YOR245C_folding [endoplasmic reticulum membrane] -> r_2387_3_complex [cytoplasm] | several | - | - | -
r_2388_3_complex_formation | YOR245C_folding [endoplasmic reticulum membrane] -> r_2388_3_complex [cytoplasm] | several | - | - | -
r_2389_3_complex_formation | YOR245C_folding [endoplasmic reticulum membrane] -> r_2389_3_complex [cytoplasm] | several | - | - | -
r_2390_3_complex_formation | YOR245C_folding [endoplasmic reticulum membrane] -> r_2390_3_complex [cytoplasm] | several | - | - | -
r_2391_3_complex_formation | YOR245C_folding [endoplasmic reticulum membrane] -> r_2391_3_complex [cytoplasm] | several | - | - | -
r_2392_3_complex_formation | YOR245C_folding [endoplasmic reticulum membrane] -> r_2392_3_complex [cytoplasm] | several | - | - | -
r_2393_3_complex_formation | YOR245C_folding [endoplasmic reticulum membrane] -> r_2393_3_complex [cytoplasm] | several | - | - | -
r_2394_3_complex_formation | YOR245C_folding [endoplasmic reticulum membrane] -> r_2394_3_complex [cytoplasm] | several | - | - | -
r_2395_3_complex_formation | YOR245C_folding [endoplasmic reticulum membrane] -> r_2395_3_complex [cytoplasm] | several | - | - | -
r_2396_3_complex_formation | YOR245C_folding [endoplasmic reticulum membrane] -> r_2396_3_complex [cytoplasm] | several | - | - | -
r_2397_3_complex_formation | YOR245C_folding [endoplasmic reticulum membrane] -> r_2397_3_complex [cytoplasm] | several | - | - | -
r_2398_3_complex_formation | YOR245C_folding [endoplasmic reticulum membrane] -> r_2398_3_complex [cytoplasm] | several | - | - | -
r_2399_3_complex_formation | YOR245C_folding [endoplasmic reticulum membrane] -> r_2399_3_complex [cytoplasm] | several | - | - | -
r_2400_complex_formation | YOR245C_folding [endoplasmic reticulum membrane] -> r_2400_complex [cytoplasm] | several | - | - | -
r_2401_complex_formation | YOR245C_folding [endoplasmic reticulum membrane] -> r_2401_complex [cytoplasm] | several | - | - | -
r_2402_complex_formation | YOR245C_folding [endoplasmic reticulum membrane] -> r_2402_complex [cytoplasm] | several | - | - | -
r_2403_complex_formation | YOR245C_folding [endoplasmic reticulum membrane] -> r_2403_complex [cytoplasm] | several | - | - | -
r_2404_complex_formation | YOR245C_folding [endoplasmic reticulum membrane] -> r_2404_complex [cytoplasm] | several | - | - | -
r_2405_complex_formation | YOR245C_folding [endoplasmic reticulum membrane] -> r_2405_complex [cytoplasm] | several | - | - | -
r_2406_complex_formation | YOR245C_folding [endoplasmic reticulum membrane] -> r_2406_complex [cytoplasm] | several | - | - | -
r_2407_complex_formation | YOR245C_folding [endoplasmic reticulum membrane] -> r_2407_complex [cytoplasm] | several | - | - | -
r_2408_complex_formation | YOR245C_folding [endoplasmic reticulum membrane] -> r_2408_complex [cytoplasm] | several | - | - | -
r_2409_complex_formation | YOR245C_folding [endoplasmic reticulum membrane] -> r_2409_complex [cytoplasm] | several | - | - | -
r_2410_complex_formation | YOR245C_folding [endoplasmic reticulum membrane] -> r_2410_complex [cytoplasm] | several | - | - | -
r_2411_complex_formation | YOR245C_folding [endoplasmic reticulum membrane] -> r_2411_complex [cytoplasm] | several | - | - | -
r_2412_complex_formation | YOR245C_folding [endoplasmic reticulum membrane] -> r_2412_complex [cytoplasm] | several | - | - | -
r_2413_complex_formation | YOR245C_folding [endoplasmic reticulum membrane] -> r_2413_complex [cytoplasm] | several | - | - | -
r_2414_complex_formation | YOR245C_folding [endoplasmic reticulum membrane] -> r_2414_complex [cytoplasm] | several | - | - | -
r_2415_complex_formation | YOR245C_folding [endoplasmic reticulum membrane] -> r_2415_complex [cytoplasm] | several | - | - | -
r_2416_complex_formation | YOR245C_folding [endoplasmic reticulum membrane] -> r_2416_complex [cytoplasm] | several | - | - | -
r_2417_complex_formation | YOR245C_folding [endoplasmic reticulum membrane] -> r_2417_complex [cytoplasm] | several | - | - | -
YOR270C_Post_translation_PSTA_sec_BIP_NEFS_complex | 21 H2O [cytoplasm] + 21 ATP [cytoplasm] + YOR270C_translocate_3 [cytoplasm] -> 21 H+ [cytoplasm] + 21 phosphate [cytoplasm] + 21 ADP [cytoplasm] + YOR270C [endoplasmic reticulum] | several | - | - | -
YOR270C_ERADL_sec_Sbh1p_Sss1p_Ssh1p_Cdc48p_Ubx2p_Ufd1p_Npl4p_complex: YOR270C_Survaliancecplx formation of misfoled protein_Yos9p_Hrd1p_Hrd3p | 8 Ubiquitin_for_Transfer [cytoplasm] + YOR270C_misf_G5 [endoplasmic reticulum] -> 8 Ubiquitin [cytoplasm] + YOR270C_misf_G6 [cytoplasm] | several | - | - | -
YOR270C_COPII_ERGL_sec_Sec13p_Sec31p_Sec16p_Sed4p_Sec5p_Sec17p_complex: YOR270C_COPII_common_ERGLA_Sec12p_Sar1p_Sec23p_Sec24p_Erv29p COPII formation | YOR270C_COP_coated [endoplasmic reticulum] -> YOR270C_COP_coated [cytoplasm] | several | - | - | -
YOR270C_COPII_ERGL_sec_Ypt1p_Uso1p_bug1p_Bet3p_Bet5p_Trs20p_Trs23p_Trs31p_Trs33p_complex: YOR270C_COPII_common_ERGLA_Ypt1p_Uso1p_bug1p_Bet3p_Bet5p_Trs20p_Trs23p_Trs31p_Trs33p COPII fusion | H2O [cytoplasm] + GTP [cytoplasm] + YOR270C_COP_coated [cytoplasm] -> H+ [cytoplasm] + phosphate [cytoplasm] + GDP [cytoplasm] + YOR270C [Golgi] | several | - | - | -
YOR270C_ALPtransport_sec_Apl6p_Aps3p_Apm3p_Apl5p_Vam3p_Clc1p_Chc1p_Arf1p_Swa2p_Vps1p_complex: YOR270C_mature_Direct vacuol transit pathway_Apl6p_Aps3p_Apm3p_Apl5p_Vam3p_Clc1p_Chc1p_Arf1p_Swa2p_Vps1p | 4 H2O [cytoplasm] + 4 GTP [cytoplasm] + YOR270C_mature [Golgi] -> 4 H+ [cytoplasm] + 4 phosphate [cytoplasm] + 4 GDP [cytoplasm] + YOR270C_folding [vacuolar membrane] | several | - | - | -
YOR273C_Post_translation_PSTA_sec_BIP_NEFS_complex | 17 H2O [cytoplasm] + 17 ATP [cytoplasm] + YOR273C_translocate_3 [cytoplasm] -> 17 H+ [cytoplasm] + 17 phosphate [cytoplasm] + 17 ADP [cytoplasm] + YOR273C [endoplasmic reticulum] | several | - | - | -
YOR273C_ERADL_sec_Sbh1p_Sss1p_Ssh1p_Cdc48p_Ubx2p_Ufd1p_Npl4p_complex: YOR273C_Survaliancecplx formation of misfoled protein_Yos9p_Hrd1p_Hrd3p | 8 Ubiquitin_for_Transfer [cytoplasm] + YOR273C_misf_G5 [endoplasmic reticulum] -> 8 Ubiquitin [cytoplasm] + YOR273C_misf_G6 [cytoplasm] | several | - | - | -
YOR273C_COPII_ERGL_sec_Sec13p_Sec31p_Sec16p_Sed4p_Sec5p_Sec17p_complex: YOR273C_COPII_common_ERGLA_Sec12p_Sar1p_Sec23p_Sec24p_Erv29p COPII formation | YOR273C_COP_coated [endoplasmic reticulum] -> YOR273C_COP_coated [cytoplasm] | several | - | - | -
YOR273C_COPII_ERGL_sec_Ypt1p_Uso1p_bug1p_Bet3p_Bet5p_Trs20p_Trs23p_Trs31p_Trs33p_complex: YOR273C_COPII_common_ERGLA_Ypt1p_Uso1p_bug1p_Bet3p_Bet5p_Trs20p_Trs23p_Trs31p_Trs33p COPII fusion | H2O [cytoplasm] + GTP [cytoplasm] + YOR273C_COP_coated [cytoplasm] -> H+ [cytoplasm] + phosphate [cytoplasm] + GDP [cytoplasm] + YOR273C [Golgi] | several | - | - | -